Organism: Parabacteroides sp. 20_3
Category: Metabolite Pathway / Metabolic
Propagated by homology from SMP0002055

Summary:
This pathway demonstrate the biosynthesis of thiazole moiety in E.coli K-12 strain and Salmonella enterica serovar Typhimurium. L-Tyrosine is generated from tyrosine biosynthesis. With S-Adenosylmethionine and NADPH, L-Tyrosine can be catalyzed into four different small molecules: 4-methylcatechol, dehydroglycine, 5'-deoxyadenosine and L-methionine as well as NADP by dehydroglycine synthase (encoded by thiH gene). Meanwhile, 1-deoxyxylulose-5-phosphate synthase (encoded by dxs gene) catalyzes pyruvic acid and D-Glyceraldehyde 3-phosphate into 1-Deoxy-D-xylulose 5-phosphate. The final reaction of the pathway is facilitated by thiazole synthase (encoded by thiG and thiH), which require a thiocarboxy-[ThiS-Protein], 1-deoxy-D-xylulose 5-phosphate and 2-iminoacetate to form 2-((2R,5Z)-2-Carboxy-4-methylthiazol-5(2H)-ylidene)ethyl phosphate for Thiamin Diphosphate Biosynthesis, as well as a ThiS sulfur-carrier protein and water.

Pathway: Thiazole Biosynthesis I (SMP0471080)